Cardiolipin Biosynthesis CL(8:0/24:0/24:0/i-24:0) (SMP0345195)

Organism: Mus musculus
Category: Metabolite Pathway / Metabolic

Reactions among these elements
1. Dihydroxyacetone phosphate + NADH => Glycerol 3-phosphate + NAD; catalysed by Glycerol-3-phosphate dehydrogenase [NAD(+)], cytoplasmic (Gpd1)
2. Octanoyl-CoA + Glycerol 3-phosphate => Coenzyme A + LysoPA(8:0/0:0); catalysed by Glycerol-3-phosphate acyltransferase (Gpam)

Proteins
Glycerol-3-phosphate dehydrogenase [NAD(+)], cytoplasmic (Gpd1, P13707); Glycerol-3-phosphate dehydrogenase [NAD(+)], cytoplasmic (Gpd1, Q5DTS5); 1-Acyl-sn-glycerol-3-phosphate acyltransferase epsilon (Agpat5, Q9D1E8); 1-acyl-sn-glycerol-3-phosphate acyltransferase epsilon (Agpat5, Q8CGN6); Phosphatidate cytidylyltransferase 2 (Cds2, Q99L43); Phosphatidate cytidylyltransferase 2 (Cds2, Q6NSU1); CDP-diacylglycerol--glycerol-3-phosphate 3-phosphatidyltransferase, mitochondrial (Pgs1, Q8BHF7); CDP-diacylglycerol--glycerol-3-phosphate 3-phosphatidyltransferase, mitochondrial (Pgs1, Q8R4R7); Phosphatidylglycerophosphatase and protein-tyrosine phosphatase 1 (Ptpmt1, Q66GT5); Phosphatidylglycerophosphatase and protein-tyrosine phosphatase 1 (Ptpmt1, Q9D622); Glycerol-3-phosphate acyltransferase; Cardiolipin synthase

Genes in the diagram
Gpam, Crls1

Metabolites
Coenzyme A; Cytidine monophosphate; Cytidine triphosphate; Dihydroxyacetone phosphate; Glycerol 3-phosphate; Hydrogen Ion; LysoPA(8:0/0:0); NAD; NADH; Octanoyl-CoA; PG(16:0/16:0); Phosphate; Pyrophosphate; Tetracosanoyl-CoA  ; Water

Summary
Cardiolipin (CL) is an important component of the inner mitochondrial membrane where it constitutes about 20% of the total lipid composition. It is essential for the optimal function of numerous enzymes that are involved in mitochondrial energy metabolism (Wikipedia). Cardiolipin biosynthesis occurs mainly in the mitochondria, but there also exists an alternative synthesis route for CDP-diacylglycerol that takes place in the endoplasmic reticulum. This second route may supplement this pathway. All membrane-localized enzymes are coloured dark green in the image. First, dihydroxyacetone phosphate (or glycerone phosphate) from glycolysis is used by the cytosolic enzyme glycerol-3-phosphate dehydrogenase [NAD(+)] to synthesize sn-glycerol 3-phosphate. Second, the mitochondrial outer membrane enzyme glycerol-3-phosphate acyltransferase esterifies an acyl-group to the sn-1 position of sn-glycerol 3-phosphate to form 1-acyl-sn-glycerol 3-phosphate (lysophosphatidic acid or LPA). Third, the enzyme 1-acyl-sn-glycerol-3-phosphate acyltransferase converts LPA into phosphatidic acid (PA or 1,2-diacyl-sn-glycerol 3-phosphate) by esterifying an acyl-group to the sn-2 position of the glycerol backbone. PA is then transferred to the inner mitochondrial membrane to continue cardiolipin synthesis. Fourth, magnesium-dependent phosphatidate cytidylyltransferase catalyzes the conversion of PA into CDP-diacylglycerol. Fifth, CDP-diacylglycerol--glycerol-3-phosphate 3-phosphatidyltransferase synthesizes phosphatidylglycerophosphate (PGP). Sixth, phosphatidylglycerophosphatase and protein-tyrosine phosphatase dephosphorylates PGP to form phosphatidylglycerol (PG). Last, cardiolipin synthase catalyzes the synthesis of cardiolipin by transferring a phosphatidyl group from a second CDP-diacylglycerol to PG. It requires a divalent metal cation cofactor.

References
PMID 3027100, PMID 3755721, PMID 3015943, PMID 1721057, PMID 16682971, PMID 16141072